L-aspartate degradation II (aerobic) in an organism or community that the file does not name
Subsystem of GCA_000010425.1 (dienerlab/2026_strain_course), a genome-scale metabolic model of an organism or community that the file does not name. It holds 4 reactions and 4 genes.

1. L-Glutamate:ammonia ligase (ADP-forming), EC 6.3.1.2
   ATP + L-Glutamate + NH3 -> Phosphate + H+ + ADP + L-Glutamine  (cytosol)
   Genes: AP009256_1_1164 or AP009256_1_980

2. L-Aspartate ammonia-lyase, EC 3.5.1.38, 3.5.1.2
   L-Aspartate -> NH3 + Fumarate  (cytosol)
   Genes: AP009256_1_1166 or AP009256_1_60

3. glutamine synthetase, putative, EC 6.3.1.2
   ATP + NH3 + Undecaprenyl-diphospho-N-acetylmuramoyl-(N-acetylglucosamine)-L-alanyl-D-glutamyl-L-lysyl-D-alanyl-D-alanine -> Phosphate + H+ + ADP + Undecaprenyl-diphospho-N-acetylmuramoyl-(N-acetylglucosamine)-L-alanyl-D-glutaminyl-L-lysyl-D-alanyl-D-alanine  (cytosol)
   Genes: AP009256_1_1164 or AP009256_1_980

4. glutamine synthetase, putative, EC 6.3.1.2
   ATP + NH3 + Undecaprenyl-diphospho-N-acetylmuramoyl--N-acetylglucosamine-L-ala-D-glu-meso-2-6-diaminopimeloyl-D-ala-D-ala -> Phosphate + H+ + ADP + Undecaprenyl-diphospho-N-acetylmuramoyl-(N-acetylglucosamine)-L-alanyl-D-glutaminyl-meso-2,6-diaminopimeloyl-D-alanyl-D-alanine  (cytosol)
   Genes: AP009256_1_1164 or AP009256_1_980

Genes: AP009256_1_1164, AP009256_1_980, AP009256_1_1166, AP009256_1_60